AC (cumbof/muODE): purine nucleobases degradation I (anaerobic)
Organism: an organism or community that the file does not name
4 reactions and 3 genes.

1. ATP:acetate phosphotransferase (rxn00225_c0), EC 2.7.2.1
   ATP + Acetate ⇌ ADP + Acetylphosphate  (cytosol)
   Genes: CP102254_1_2187

2. ATP:propanoate phosphotransferase (rxn00985_c0), EC 2.7.2.15, 2.7.2.1
   ATP + Propionate ⇌ ADP + Propionyl phosphate  (cytosol)
   Genes: CP102254_1_2187

3. 5,10-Methenyltetrahydrofolate 5-hydrolase(decyclizing) (rxn01211_c0), EC 3.5.4.9
   H2O + 5-10-Methenyltetrahydrofolate ⇌ H+ + 10-Formyltetrahydrofolate  (cytosol)
   Genes: CP102254_1_1288

4. Guanine aminohydrolase (rxn01225_c0), EC 3.5.4.3
   H2O + H+ + Guanine → NH3 + XAN  (cytosol)
   Genes: CP102254_1_1228

Genes: CP102254_1_2187, CP102254_1_1288, CP102254_1_1228